One subsystem of AGORA2 Escherichia coli EC4448, a genome-scale metabolic model of Escherichia coli EC4448, version 2.01: 45 reactions and 73 genes.

1. 1-Pyrroline-4-hydroxy-2-carboxylate aminohydrolase (decyclizing), EC 3.5.4.22
   1-Pyrroline-4-hydroxy-2-carboxylate + Water + proton ⇌ 2,5-Dioxopentanoate + Ammonium  (cytosol)
   Genes: ECEC4448_RS03215

2. 5-deoxyadenosine nuclosidase
   5-Deoxyadenosine + Water → 5-deoxyribose + Adenine  (cytosol)

3. Trans-aconitate methyltransferase, EC 2.1.1.144
   trans-Aconitate + S-Adenosyl-L-methionine → E-3-carboxy-2-pentenedioate 6-methyl ester + S-Adenosyl-L-homocysteine  (cytosol)
   Genes: ECEC4448_RS11480 or WP_001286577.1

4. S-Adenosyl-L-methionine:[myelin-basic-protein]-arginine N-omega methyltransferase
   S-Adenosyl-L-methionine + [Myeline basic protein] L-arginine ⇌ S-Adenosyl-L-homocysteine + proton + [Myeline basic protein] N(omega)-methyl-L-arginine  (cytosol)
   Genes: WP_000096047.1

5. acetylornithine transaminase, EC 2.6.1.11
   N(2)-acetyl-L-ornithine + 2-Oxoglutarate ⇌ 2-acetamido-5-oxopentanoate + L-glutamate  (cytosol)
   Genes: 1005534.3.4871_7.peg

6. glutamate 5-kinase, EC 2.7.2.11
   ATP + L-glutamate → ADP + L-Glutamate 5-phosphate  (cytosol)
   Genes: 1005534.3.403.peg

7. Glutamate-5-semialdehyde dehydrogenase, reversible, EC 1.2.1.41
   L-Glutamate 5-phosphate + proton + Nicotinamide adenine dinucleotide phosphate - reduced ⇌ L-Glutamate 5-semialdehyde + Nicotinamide adenine dinucleotide phosphate + hydrogenphosphate  (cytosol)
   Genes: ECEC4448_RS02160

8. ornithine transacetylase, EC 2.3.1.35
   N(2)-acetyl-L-ornithine + L-glutamate ⇌ N-acetyl-L-glutamate(2-) + Ornithine  (cytosol)
   Genes: 1005534.3.4870.peg

9. acetylglutamate kinase, EC 2.7.2.8
   N-acetyl-L-glutamate(2-) + ATP → N-acetyl-L-gamma-glutamyl phosphate(3-) + ADP  (cytosol)
   Genes: (WP_001295507.1 or ECEC4448_RS26455) or (ECEC4448_RS26455 or WP_001295507.1)

10. L-Arginine:glycine amidinotransferase
   4-Aminobutanoate + L-arginine ⇌ 4-Guanidinobutanoate + Ornithine  (cytosol)
   Genes: ECEC4448_RS18175 or ECEC4448_RS28860 or ECEC4448_RS26395 or ECEC4448_RS05595

11. 4-Guanidinobutanoate amidinohydrolase
   4-Guanidinobutanoate + Water ⇌ 4-Aminobutanoate + Urea  (cytosol)
   Genes: ECEC4448_RS02805 or WP_001301830.1

12. urease, EC 3.5.1.5
   Water + 2 proton + Urea → Carbon dioxide + 2 Ammonium  (cytosol)
   Genes: (ECEC4448_RS07480 and ECEC4448_RS07490 and ECEC4448_RS07485) or ((WP_001021389.1 or ECEC4448_RS07505) and (ECEC4448_RS07495 or WP_000966485.1) and ECEC4448_RS07475 and (WP_001142971.1 or ECEC4448_RS07500))

13. Adenosylmethionine Decarboxylase, EC 4.1.1.50
   S-Adenosyl-L-methionine + proton → S-Adenosylmethioninamine + Carbon dioxide  (cytosol)
   Genes: ECEC4448_RS01355

14. allophanate hydrolase, EC 3.5.1.54
   Allophanate + Water + 3 proton → 2 Carbon dioxide + 2 Ammonium  (cytosol)
   Genes: ECEC4448_RS04660 and ECEC4448_RS04655

15. amidase, EC 3.5.1.4
   4-Guanidinobutanamide + Water → 4-Guanidinobutanoate + Ammonium  (cytosol)
   Genes: ECEC4448_RS02040

16. amidase, EC 3.5.1.4
   Water + 2-Phenylacetamide → Ammonium + phenylacetate  (cytosol)
   Genes: ECEC4448_RS02040

17. amidase, EC 3.5.1.4
   Acetamide + Water → Acetate + Ammonium  (cytosol)
   Genes: ECEC4448_RS02040

18. amidase, EC 3.5.1.4
   Acrylamide + Water → acrylate + Ammonium  (cytosol)
   Genes: ECEC4448_RS02040

19. arginine decarboxylase, EC 4.1.1.19
   L-arginine + proton → agmatinium(2+) + Carbon dioxide  (cytosol)
   Genes: ECEC4448_RS27370 or ECEC4448_RS20695 or (WP_001295380.1 or WP_000978640.1)

20. agmatinase, EC 3.5.3.11
   agmatinium(2+) + Water → Putrescine + Urea  (cytosol)
   Genes: ECEC4448_RS20685 or WP_000105569.1

21. Spermidine:putrescine 4-aminobutyltransferase
   Putrescine + Spermidine ⇌ trimethylenediaminium + Homospermidine  (cytosol)
   Genes: ECEC4448_RS26350 or WP_001301705.1

22. Putrescine:putrescine 4-aminobutyltransferase (ammonia-forming)
   2 Putrescine ⇌ Homospermidine + Ammonium  (cytosol)
   Genes: WP_001301705.1 or ECEC4448_RS26350

23. Putrescine Transaminase, EC 2.6.1.29
   2-Oxoglutarate + Putrescine → 4-Aminobutanal + L-glutamate  (cytosol)
   Genes: ECEC4448_RS21425 or WP_001303670.1

24. Arginine racemase
   L-arginine ⇌ D-arginine  (cytosol)
   Genes: ECEC4448_RS17160 or ECEC4448_RS25810

25. Arginine succinyltransferase, EC 2.3.1.109
   L-arginine + Succinyl-CoA → Coenzyme A + proton + N2-Succinyl-L-arginine  (cytosol)
   Genes: WP_000989419.1 or ECEC4448_RS13035

26. Succinylarginine dihydrolase, EC 2.6.1.69
   2 Water + 2 proton + N2-Succinyl-L-arginine → Carbon dioxide + 2 Ammonium + N2-Succinyl-L-ornithine  (cytosol)
   Genes: WP_000995025.1 or ECEC4448_RS13025

27. Succinylornithine transaminase, EC 2.6.1.81
   2-Oxoglutarate + N2-Succinyl-L-ornithine → L-glutamate + N2-Succinyl-L-glutamate 5-semialdehyde  (cytosol)
   Genes: ECEC4448_RS13040

28. Succinylglutamic semialdehyde dehydrogenase, EC 1.2.1.71
   Water + Nicotinamide adenine dinucleotide + N2-Succinyl-L-glutamate 5-semialdehyde → 2 proton + Nicotinamide adenine dinucleotide - reduced + N2-Succinyl-L-glutamate  (cytosol)
   Genes: ECEC4448_RS13030

29. Succinylglutamate desuccinylase, EC 3.5.1.96
   Water + N2-Succinyl-L-glutamate → L-glutamate + Succinate  (cytosol)
   Genes: (ECEC4448_RS13020 or WP_000368529.1) or (ECEC4448_RS13020 or WP_000368529.1)

30. Carbamate kinase
   ATP + Carbon dioxide + Ammonium → ADP + Carbamoyl phosphate + 2 proton  (cytosol)
   Genes: ECEC4448_RS03805 or ECEC4448_RS02715 or WP_000038002.1 or WP_000661633.1 or WP_000855395.1

31. N-acetylornithine carbamoyltransferase, EC 2.1.3.9
   N(2)-acetyl-L-ornithine + Carbamoyl phosphate → N-Acetyl-L-citrulline + hydrogenphosphate  (cytosol)
   Genes: WP_000098609.1 or WP_000087304.1 or ECEC4448_RS18180 or ECEC4448_RS20675

32. Creatinine iminohydrolase
   creatinine + Water + proton ⇌ N-Methylhydantoin + Ammonium  (cytosol)
   Genes: WP_001176295.1 or ECEC4448_RS10370

33. L-Erythro-4-Hydroxyglutamate:2-Oxoglutarate Aminotransferase, EC 2.6.1.1
   2-Oxoglutarate + erythro-4-hydroxy-L-glutamate(1-) → 4-hydroxy-2-oxoglutarate(2-) + L-glutamate  (cytosol)
   Genes: ECEC4448_RS06185

34. 2-dehydro-3-deoxy-phosphogluconate aldolase, EC 4.1.2.14
   4-hydroxy-2-oxoglutarate(2-) ⇌ glyoxylate + Pyruvate  (cytosol)
   Genes: (ECEC4448_RS13610 and ECEC4448_RS13610) or ECEC4448_RS13610

35. gamma-glutamyl-gamma aminobutyric acid dehydrogenase, EC 1.2.1.-
   gamma-glutamyl-gamma-butyraldehyde + Water + Nicotinamide adenine dinucleotide phosphate ⇌ gamma-glutamyl-gamma aminobutyric acid + 2 proton + Nicotinamide adenine dinucleotide phosphate - reduced  (cytosol)
   Genes: ECEC4448_RS10520 or (WP_000799956.1 or ECEC4448_RS23150)

36. Gamma-glutamyl-gamma aminobutyric acid dehydrogenase, NAD, EC 1.2.1.-
   gamma-glutamyl-gamma-butyraldehyde + Water + Nicotinamide adenine dinucleotide ⇌ gamma-glutamyl-gamma aminobutyric acid + 2 proton + Nicotinamide adenine dinucleotide - reduced  (cytosol)
   Genes: ECEC4448_RS10520 or (ECEC4448_RS23150 or WP_000799956.1)

37. methylthioadenosine nucleosidase, EC 3.2.2.16
   5-Methylthioadenosine + Water → 5-Methylthio-D-ribose + Adenine  (cytosol)
   Genes: ECEC4448_RS01555 and ECEC4448_RS01555

38. L-ProlineNADP+ 5-oxidoreductase, EC 1.5.1.2
   Nicotinamide adenine dinucleotide phosphate + L-proline ⇌ 1-Pyrroline-5-carboxylate + 2 proton + Nicotinamide adenine dinucleotide phosphate - reduced  (cytosol)
   Genes: ECEC4448_RS03050 or WP_001301911.1

39. L-ProlineNAD+ 5-Oxidoreductase, EC 1.5.1.2, 1.5.99.8
   Nicotinamide adenine dinucleotide + L-proline → 1-Pyrroline-5-carboxylate + 2 proton + Nicotinamide adenine dinucleotide - reduced  (cytosol)
   Genes: WP_001301911.1 or ECEC4448_RS03050

40. Proline Dehydrogenase, EC 1.5.-.-, 1.5.99.8
   Flavin adenine dinucleotide oxidized + L-proline → 1-Pyrroline-5-carboxylate + Flavin adenine dinucleotide reduced + proton  (cytosol)
   Genes: ECEC4448_RS07145

41. Proline dehydrogenase (trans-4-Hydroxy-L-proline), EC 1.5.99.8
   trans-4-hydroxy-L-proline + Flavin adenine dinucleotide oxidized ⇌ L-1-Pyrroline-3-hydroxy-5-carboxylate + Flavin adenine dinucleotide reduced + proton  (cytosol)
   Genes: ECEC4448_RS07145

42. Glutathionylspermidine amidase, EC 3.5.1.78
   Glutathionylspermidine + Water → Reduced glutathione + Spermidine  (cytosol)
   Genes: ECEC4448_RS20995

43. Glutathionylspermidine synthetase, EC 6.3.1.8
   ATP + Reduced glutathione + Spermidine → ADP + Glutathionylspermidine + proton + hydrogenphosphate  (cytosol)
   Genes: ECEC4448_RS20995

44. Spermidine acetyltransferase, EC 2.3.1.57
   Acetyl-CoA + Spermidine → N(1)-acetylspermidinium(2+) + Coenzyme A + proton  (cytosol)
   Genes: WP_001138581.1 or ECEC4448_RS12185

45. Spermidine acetyltransferase (N8), EC 2.3.1.57, 2.6.1.29
   Acetyl-CoA + Spermidine → Coenzyme A + proton + N(8)-acetylspermidinium(2+)  (cytosol)
   Genes: WP_001138581.1 or ECEC4448_RS12185

Subsystem: Arginine and proline metabolism